Thiamine metabolism in Homo sapiens
Subsystem of blankName (QuantitativeBiology/ai-hackathon-humangem), a genome-scale metabolic model of Homo sapiens. It holds 7 reactions and 6 genes.

- H2O + thiamin-PP → H+ + Pi + thiamin-P in the mitochondria. Thiamin diphosphate phosphohydrolase, encoded by NTPCR.
- H+ + pyruvate + thiamin-PP → 2-(alpha-hydroxyethyl)thiamine-diphosphate + CO2 in the mitochondria. pyruvate:thiamin diphosphate acetaldehydetransferase (decarboxylating) (EC 1.2.4.1), encoded by (PDHA1 and PDHB) or (PDHA2 and PDHB).
- ATP + thiamin → AMP + H+ + thiamin-PP in the cytosol. ATP:thiamine diphosphotransferase (EC 2.7.6.2), encoded by TPK1.
- ATP + thiamin-PP → ADP + thiamin-PPP in the cytosol. ATP:thiamine-diphosphate phosphotransferase (EC 2.7.6.2), encoded by TPK1.
- H2O + thiamin-PPP → H+ + Pi + thiamin-PP in the cytosol. Thiamin-triphosphate phosphohydrolase (EC 3.6.1.28), encoded by THTPA.
- H2O + thiamin-PP → H+ + Pi + thiamin-P in the cytosol. Thiamin diphosphate phosphohydrolase (EC 3.6.1.15), encoded by NTPCR.
- H2O + thiamin-P → Pi + thiamin in the cytosol. thiamin monophosphate phosphohydrolase, no gene assigned.

Genes: TPK1, THTPA, NTPCR, PDHA1, PDHB, PDHA2